One subsystem of Gut microbiome atlas model msp_0005, a genome-scale metabolic model of Escherichia coli (metagenomic species pangenome msp_0005): 8 reactions.
The model file names no subsystems; reactions are grouped by the subsystem or pathway that their identifiers have in BiGG, VMH, KEGG or MetaCyc, so a group may be only a fragment of its pathway.

reaction | equation | compartment | EC | gene rule | PMID
myo-Inositol 4-phosphate phosphahydrolase | H2O + Inositol 4-phosphate -> Phosphate + H+ + L-Inositol | cytosol | 3.1.3.25 | - | -
2,4,6/3,5-Pentahydroxycyclohexanone hydro-lyase | 2-Inosose -> H2O + DKDI | cytosol | 4.2.1.44 | - | -
rxn12147 | H2O + DKDI -> H+ + 5-Deoxy glucuronic acid | cytosol | 3.7.1.-, 3.7.1.22 | - | -
rxn12146 | 5-Deoxy glucuronic acid <-> DKH | cytosol | 5.3.1.- | - | -
myo-Inositol-hexakisphosphate 3-phosphohydrolase | H2O + Phytate -> Phosphate + H+ + Inositol 1,2,4,5,6-pentakisphosphate | cytosol | 3.1.3.8, 3.1.3.62 | - | -
1-Phosphatidyl-D-myo-inositol inositolphosphohydrolase | H2O + 1-Phosphatidyl-myo-inositol -> Inositol 1-phosphate + 1,2-Diacyl-sn-glycerol | cytosol | 3.1.4.3, 4.6.1.13 | - | -
myo-Inositol 1-phosphate phosphahydrolase | H2O + Inositol 1-phosphate -> Phosphate + H+ + L-Inositol | cytosol | 3.1.3.25 | - | -
ATP:1-Phosphatidyl-1D-myo-inositol 4-phosphotransferase | ATP + 1-Phosphatidyl-myo-inositol -> ADP + Phosphatidylinositol 4-phosphate | cytosol | 2.7.1.67 | - | -

Subsystem: Inositol phosphate metabolism